Amino acids and related molecules in Streptococcus intermedius B196
Subsystem of EMBL GEMs Streptococcus intermedius B196, a genome-scale metabolic model of Streptococcus intermedius B196. It holds 3 reactions and 2 genes.
The model file names no subsystems; reactions are grouped by the subsystem or pathway that their identifiers have in BiGG, VMH, KEGG or MetaCyc, so a group may be only a fragment of its pathway.

reaction | equation | compartment | EC | gene rule | PMID
TRPAS1: Tryptophanase  L cysteine | L-Cysteine + H2O -> H+ + Hydrogen sulfide + Ammonium + Pyruvate | cytosol | 4.4.1.1, 4.4.1.28, 4.4.1.8 | WP_021002640.1 | -
METSR_R1: L methionine R oxide reductase  trdrd | Reduced thioredoxin + L methionine R oxide -> H2O + L-Methionine + Oxidized thioredoxin | cytosol | - | WP_021002409.1 | -
METSR_R2: L methionine R oxide  H2O2 | Hydrogen peroxide + L-Methionine -> H2O + L methionine R oxide | cytosol | - | WP_021002409.1 | -

Genes: WP_021002409.1, WP_021002640.1